Pseudomonas putida KT2440_GCF_000007565.2.seed (wupeng1998/PEAR): 6-hydroxymethyl-dihydropterin diphosphate biosynthesis II (Methanocaldococcus)
Organism: Pseudomonas putida KT2440
3 reactions.
The model file names no subsystems; reactions are grouped by the subsystem or pathway that their identifiers have in BiGG, VMH, KEGG or MetaCyc, so a group may be only a fragment of its pathway.

reaction | equation | compartment | EC | gene rule | PMID
rxn20834_c0: GTP cyclohydrolase IV | H2O + GTP → PPi + Formate + 2 H+ + (4R)-4-[(S)-(2-amino-4-oxo-3,4,7,8-tetrahydropteridin-6-yl)(hydroxy)methyl]-1,3,2-dioxaphospholan-2-olate 2-oxide | cytosol | 3.5.4.39 | - | -
rxn22816_c0: 7,8-dihydroneopterin 2',3'-cyclic phosphate 2'-phosphodiesterase | (4R)-4-[(S)-(2-amino-4-oxo-3,4,7,8-tetrahydropteridin-6-yl)(hydroxy)methyl]-1,3,2-dioxaphospholan-2-olate 2-oxide + H2O → (1S,2R)-1-(2-amino-4-oxo-3,4,7,8-tetrahydropteridin-6-yl)-1,3-dihydroxypropan-2-yl phosphate + H+ | cytosol | - | - | -
rxn22817_c0: RXN-12358 | H2O + (1S,2R)-1-(2-amino-4-oxo-3,4,7,8-tetrahydropteridin-6-yl)-1,3-dihydroxypropan-2-yl phosphate → Phosphate + Dihydroneopterin | cytosol | 3.6.1.- | - | -